One subsystem of HOT1A3_BlastKOALA_KEGG_gapfill_model_SEED_model (wosnat/HOT1A3-model), a genome-scale metabolic model of an organism or community that the file does not name: 43 reactions.
The model file names no subsystems; reactions are grouped by the subsystem or pathway that their identifiers have in BiGG, VMH, KEGG or MetaCyc, so a group may be only a fragment of its pathway.

1. H2Ot5
   H2O [extracellular_0] ⇌ H2O [cytosol_0]
   Genes: unknown gene

2. O2 transport via diffusion
   O2 [extracellular_0] → O2 [cytosol_0]
   Genes: unknown gene

3. CO2 transporter via diffusion
   CO2 [extracellular_0] ⇌ CO2 [cytosol_0]
   Genes: unknown gene

4. D glucose transport via PEP Pyr PTS
   Phosphoenolpyruvate [cytosol_0] + D-Glucose [extracellular_0] → Pyruvate [cytosol_0] + D-glucose-6-phosphate [cytosol_0]
   Genes: unknown gene

5. NADH dehydrogenase (ubiquinone-8 & 3.5 protons), EC 1.6.5.3
   4.5 H+ [cytosol_0] + NADH [cytosol_0] + Ubiquinone-8 [cytosol_0] → Ubiquinol-8 [cytosol_0] + NAD [cytosol_0] + 3.5 H+ [extracellular_0]
   Genes: unknown gene

6. acetate reversible transport via proton symport, EC 2.A.1.13.-
   H+ [cytosol_0] + Acetate [cytosol_0] → Acetate [extracellular_0] + H+ [extracellular_0]
   Genes: unknown gene

7. Mg2 plus importing ATPase, EC 3.6.3.2, 7.2.2.m
   H2O [cytosol_0] + ATP [cytosol_0] + Mg [extracellular_0] → ADP [cytosol_0] + Phosphate [cytosol_0] + H+ [cytosol_0] + Mg [cytosol_0]
   Genes: unknown gene

8. ATP phosphohydrolase ferric ion transporting, EC 3.6.3.30, 7.2.2.e
   H2O [cytosol_0] + ATP [cytosol_0] + fe3 [extracellular_0] → ADP [cytosol_0] + Phosphate [cytosol_0] + H+ [cytosol_0] + fe3 [cytosol_0]
   Genes: unknown gene

9. Methanol diffusion
   Methanol [extracellular_0] ⇌ Methanol [cytosol_0]
   Genes: unknown gene

10. glycine transport in/out via proton symport, EC 2.A.3.1.-
   H+ [extracellular_0] + Glycine [extracellular_0] ⇌ H+ [cytosol_0] + Glycine [cytosol_0]
   Genes: unknown gene

11. THRt2
   H+ [extracellular_0] + L-Threonine [extracellular_0] ⇌ L-Threonine [cytosol_0] + H+ [cytosol_0]
   Genes: unknown gene

12. Pyridoxal transport
   Pyridoxal [extracellular_0] ⇌ Pyridoxal [cytosol_0]
   Genes: unknown gene

13. TYRt6, EC 2.A.3.1.-
   H+ [extracellular_0] + L-Tyrosine [extracellular_0] ⇌ L-Tyrosine [cytosol_0] + H+ [cytosol_0]
   Genes: unknown gene

14. L-cysteine reversible transport via proton symport
   L-Cysteine [extracellular_0] + H+ [extracellular_0] ⇌ H+ [cytosol_0] + L-Cysteine [cytosol_0]
   Genes: unknown gene

15. L-methionine reversible transport via proton symport
   L-Methionine [extracellular_0] + H+ [extracellular_0] ⇌ L-Methionine [cytosol_0] + H+ [cytosol_0]
   Genes: unknown gene

16. L-glutamine reversible transport via proton symport
   L-Glutamine [extracellular_0] + H+ [extracellular_0] ⇌ H+ [cytosol_0] + L-Glutamine [cytosol_0]
   Genes: unknown gene

17. Pantothenate reversible transport via proton symport
   PAN [extracellular_0] + H+ [extracellular_0] ⇌ PAN [cytosol_0] + H+ [cytosol_0]
   Genes: unknown gene

18. HISt2
   H+ [extracellular_0] + L-Histidine [extracellular_0] ⇌ L-Histidine [cytosol_0] + H+ [cytosol_0]
   Genes: unknown gene

19. Branched chain amino acid:H+ symporter (Leucine)
   H+ [extracellular_0] + L-Leucine [extracellular_0] ⇌ H+ [cytosol_0] + L-Leucine [cytosol_0]
   Genes: unknown gene

20. S adenosylmethionine permease SAM3
   S-Adenosyl-L-methionine [extracellular_0] + H+ [extracellular_0] ⇌ H+ [cytosol_0] + S-Adenosyl-L-methionine [cytosol_0]
   Genes: unknown gene

21. riboflavin transport in via proton symport
   Riboflavin [extracellular_0] + H+ [extracellular_0] ⇌ Riboflavin [cytosol_0] + H+ [cytosol_0]
   Genes: unknown gene

22. L lysine transport out via proton antiport reversible
   L-Lysine [cytosol_0] + H+ [extracellular_0] ⇌ L-Lysine [extracellular_0] + H+ [cytosol_0]
   Genes: unknown gene

23. L-tryptophan transport in via proton symport, EC 2.A.3.1.-
   L-Tryptophan [extracellular_0] + H+ [extracellular_0] ⇌ H+ [cytosol_0] + L-Tryptophan [cytosol_0]
   Genes: unknown gene

24. PHEt6, EC 2.A.3.1.-
   H+ [extracellular_0] + L-Phenylalanine [extracellular_0] ⇌ L-Phenylalanine [cytosol_0] + H+ [cytosol_0]
   Genes: unknown gene

25. ARGt2
   H+ [extracellular_0] + L-Arginine [extracellular_0] ⇌ L-Arginine [cytosol_0] + H+ [cytosol_0]
   Genes: unknown gene

26. Branched chain amino acid:H+ symporter (Isoleucine)
   H+ [extracellular_0] + L-Isoleucine [extracellular_0] ⇌ L-Isoleucine [cytosol_0] + H+ [cytosol_0]
   Genes: unknown gene

27. L-valine transport in via proton symport
   L-Valine [extracellular_0] + H+ [extracellular_0] ⇌ H+ [cytosol_0] + L-Valine [cytosol_0]
   Genes: unknown gene

28. L-asparagine transport in via proton symport
   L-Asparagine [extracellular_0] + H+ [extracellular_0] ⇌ H+ [cytosol_0] + L-Asparagine [cytosol_0]
   Genes: unknown gene

29. L-proline transport in via proton symport
   H+ [extracellular_0] + L-Proline [extracellular_0] ⇌ L-Proline [cytosol_0] + H+ [cytosol_0]
   Genes: unknown gene

30. L-alanine transport in via proton symport
   L-Alanine [extracellular_0] + H+ [extracellular_0] ⇌ H+ [cytosol_0] + L-Alanine [cytosol_0]
   Genes: unknown gene

31. Aspartate-H+ symport
   L-Aspartate [extracellular_0] + H+ [extracellular_0] ⇌ H+ [cytosol_0] + L-Aspartate [cytosol_0]
   Genes: unknown gene

32. folate transport via proton simport
   H+ [extracellular_0] + Folate [extracellular_0] ⇌ Folate [cytosol_0] + H+ [cytosol_0]
   Genes: unknown gene

33. Heme transport via ABC system
   ATP [cytosol_0] + Heme [extracellular_0] + H2O [cytosol_0] ⇌ H+ [cytosol_0] + Phosphate [cytosol_0] + ADP [cytosol_0] + Heme [cytosol_0]
   Genes: unknown gene

34. Nicotinate transport Plasma membrane
   Niacin [extracellular_0] ⇌ Niacin [cytosol_0]
   Genes: unknown gene

35. Cob(1)alamin transport via ABC system (periplasm), EC 3.6.3.33
   Cbl [extracellular_0] + H2O [cytosol_0] + ATP [cytosol_0] ⇌ Cbl [cytosol_0] + Phosphate [cytosol_0] + H+ [cytosol_0] + ADP [cytosol_0]
   Genes: unknown gene

36. spermidine transport in via proton antiport
   H+ [extracellular_0] + Spermidine [cytosol_0] ⇌ Spermidine [extracellular_0] + H+ [cytosol_0]
   Genes: unknown gene

37. Transport of putrescine extracellular
   Putrescine [extracellular_0] + H+ [extracellular_0] ⇌ Putrescine [cytosol_0] + H+ [cytosol_0]
   Genes: unknown gene

38. Biotin uptake
   H+ [extracellular_0] + BIOT [extracellular_0] ⇌ BIOT [cytosol_0] + H+ [cytosol_0]
   Genes: unknown gene

39. Thiamine transporter
   H+ [extracellular_0] + Thiamin [extracellular_0] ⇌ Thiamin [cytosol_0] + H+ [cytosol_0]
   Genes: unknown gene

40. SERt2, EC 2.A.42.-.-
   H+ [extracellular_0] + L-Serine [extracellular_0] ⇌ H+ [cytosol_0] + L-Serine [cytosol_0]
   Genes: unknown gene

41. GLUt2
   L-Glutamate [extracellular_0] + H+ [extracellular_0] ⇌ L-Glutamate [cytosol_0] + H+ [cytosol_0]
   Genes: unknown gene

42. cytochrome-bd oxidase (2 protons translocated)
   4 H+ [cytosol_0] + 0.5 O2 [cytosol_0] + cytochrome-bd-red [cytosol_0] → cytochrome-bd-ox [cytosol_0] + 2 H+ [extracellular_0] + H2O [cytosol_0]
   Genes: unknown gene

43. cytochrome-bd reductase (ubiquinol: 2 protons)
   cytochrome-bd-ox [cytosol_0] + Ubiquinol-8 [cytosol_0] → Ubiquinone-8 [cytosol_0] + cytochrome-bd-red [cytosol_0] + 2 H+ [extracellular_0]
   Genes: unknown gene

Subsystem: Transport